One subsystem of EMBL GEMs Alloprevotella tannerae ATCC 51259, a genome-scale metabolic model of Alloprevotella tannerae ATCC 51259: 12 reactions and 6 genes.
The model file names no subsystems; reactions are grouped by the subsystem or pathway that their identifiers have in BiGG, VMH, KEGG or MetaCyc, so a group may be only a fragment of its pathway.

- L-Cystathionine + H2O => L-Homocysteine + Ammonium + Pyruvate in the cytosol. Cystathionine b-lyase (EC 4.4.1.8), encoded by GCWU000325_RS00360 [WP_006253862_1].
- S-Adenosyl-L-homocysteine + H2O <=> Adenosine + L-Homocysteine in the cytosol. Adenosylhomocysteinase (EC 3.3.1.1), no gene assigned.
- S-Adenosyl-L-homocysteine + H2O => Adenine + S-Ribosyl-L-homocysteine in the cytosol. S-adenosylhomocysteine nucleosidase (EC 3.2.2.9), encoded by GCWU000325_RS06990 [WP_006255636_1].
- S-Ribosyl-L-homocysteine => 4,5-dihydroxy-2,3-pentanedione + L-Homocysteine in the cytosol. S-ribosylhomocysteine cleavage enzyme (EC 4.4.1.21), encoded by GCWU000325_RS05920 [WP_040599392_1].
- 4,5-dihydroxy-2,3-pentanedione => (2R,4S)-2-methyl-2,4-dihydroxydihydrofuran-3-one in the cytosol. 4,5-dihydroxy-2,3-pentanedione cyclization (spontaneous), spontaneous (no gene).
- H2O + (2R,4S)-2-methyl-2,4-dihydroxydihydrofuran-3-one => (2R,4S)-2-methyl-2,3,3,4-tetrahydroxytetrahydrofuran in the cytosol. (2R,4S)-2-methyl-2,3,3,4-tetrahydroxytetrahydrofuran synthesis (spontaneous), spontaneous (no gene).
- S-Adenosyl-L-methionine + Cytosine <=> S-Adenosyl-L-homocysteine + H+ + 5-Methylcytosine in the cytosol. Cytosine 5 methyltransferase (EC 2.1.1.37), no gene assigned.
- ATP + H2O + L-Methionine => S-Adenosyl-L-methionine + Phosphate + Diphosphate in the cytosol. Methionine adenosyltransferase (EC 2.5.1.6), encoded by metK [WP_006255381_1].
- Hydrogen peroxide + L-Methionine => H2O + L-Methionine Sulfoxide in the cytosol. Methionine oxidation (spontaneous), spontaneous (no gene).
- L-Methionine Sulfoxide + Reduced thioredoxin => H2O + L-Methionine + Oxidized thioredoxin in the cytosol. L-methionine-S-oxide reductase (EC 1.8.4.14), encoded by WP_006255088.1 or (WP_006255088.1 and trxA [WP_006255174_1]) or (WP_006255088.1 and trxA [WP_006255471_1]).
- Hydrogen peroxide + L-Methionine => H2O + L-methionine-R-sulfoxide in the cytosol. Methionine oxidation 2 (spontaneous), spontaneous (no gene).
- L-methionine-R-sulfoxide + Reduced thioredoxin => H2O + L-Methionine + Oxidized thioredoxin in the cytosol. L-methionine-R-sulfoxide reductase (EC 1.8.4.14), encoded by WP_006255088.1.

Genes: GCWU000325_RS06990, GCWU000325_RS00360, metK, WP_006255088.1, trxA, GCWU000325_RS05920

Subsystem: Methionine Metabolism